Arginine and proline metabolism in an organism or community that the file does not name
Subsystem of Quek2008 - Genome-scale metabolic network of Mus musculus (ankueken/concordant_complexes), a genome-scale metabolic model of an organism or community that the file does not name. It holds 52 reactions.
The model file names no subsystems; reactions are grouped by the subsystem or pathway that their identifiers have in BiGG, VMH, KEGG or MetaCyc, so a group may be only a fragment of its pathway.

- H2O => L-Proline in the cytosol. rxn05776, no gene assigned.
- Oxygen + 2-Oxoglutarate + L-Proline => CO2 + Succinate + trans-4-Hydroxy-L-proline in the cytosol. L-Proline,2-oxoglutarate:oxygen oxidoreductase (4-hydroxylating), no gene assigned.
- Acceptor + trans-4-Hydroxy-L-proline => Reduced acceptor + L-1-Pyrroline-3-hydroxy-5-carboxylate in the cytosol. trans-4-Hydroxy-L-proline:(acceptor) oxidoreductase, no gene assigned.
- NADH + H+ + L-1-Pyrroline-3-hydroxy-5-carboxylate => trans-4-Hydroxy-L-proline in the cytosol. trans-4-Hydroxy-L-proline:NAD+ 5-oxidoreductase, no gene assigned.
- NADPH + H+ + L-1-Pyrroline-3-hydroxy-5-carboxylate => trans-4-Hydroxy-L-proline in the cytosol. trans-4-Hydroxy-L-proline:NADP+ 5-oxidoreductase, no gene assigned.
- H2O + N-Succinyl-L-glutamate => L-Glutamate + Succinate in the cytosol. N-succinyl-L-glutamate amidohydrolase, no gene assigned.
- ATP + L-Glutamate => ADP + L-Glutamyl 5-phosphate in the cytosol. ATP:L-glutamate 5-phosphotransferase, no gene assigned.
- NADPH + H+ + L-Glutamyl 5-phosphate => L-Glutamate 5-semialdehyde in the cytosol. L-Glutamate-5-semialdehyde:NADP+ 5-oxidoreductase (phosphorylationg), no gene assigned.
- Acetyl-CoA + L-Glutamate => N-Acetyl-L-glutamate in the cytosol. Acetyl-CoA:L-glutamate N-acetyltransferase, no gene assigned.
- H2O + L-Arginine => L-Ornithine + Urea in the cytosol. L-Arginine amidinohydrolase, no gene assigned.
- L-Ornithine => CO2 + Putrescine in the cytosol. L-Ornithine carboxy-lyase, no gene assigned.
- H2O + Oxygen + Putrescine <=> NH3 + H2O2 + 4-Aminobutanal in the cytosol. Putrescine:oxygen oxidoreductase (deaminating), no gene assigned.
- H2O + 4-Aminobutanal => NADPH + H+ + 4-Aminobutanoate in the cytosol. 4-Aminobutyraldehyde:NAD+ oxidoreductase, no gene assigned.
- L-Arginine + 4-Aminobutanoate <=> L-Ornithine + 4-Guanidinobutanoate in the cytosol. L-Arginine:glycine amidinotransferase, no gene assigned.
- Acetyl-CoA + Putrescine => N-Acetylputrescine in the cytosol. Acetyl-CoA:alkane-alpha,omega-diamine N-acetyltransferase, no gene assigned.
- H2O + Oxygen + N-Acetylputrescine => NH3 + H2O2 + N4-Acetylaminobutanal in the cytosol. N-Acetylputrescine:oxygen, no gene assigned.
- H2O + N4-Acetylaminobutanal => NADH + H+ + 4-Acetamidobutanoate in the cytosol. N4-Acetylaminobutanal:NAD+ oxidoreductase, no gene assigned.
- NADPH + Oxygen + L-Arginine => L-Citrulline + Nitric oxide in the cytosol. L-Arginine,NADPH:oxygen oxidoreductase (nitric-oxide-forming), no gene assigned.
- NADPH + Oxygen + L-Arginine + H+ => H2O + N-(omega)-Hydroxyarginine in the cytosol. L-Arginine,NADPH:oxygen oxidoreductase (nitric-oxide-forming), no gene assigned.
- NADPH + Oxygen + H+ + 2 N-(omega)-Hydroxyarginine => 2 L-Citrulline + 2 Nitric oxide in the cytosol. N-(omega)-Hydroxyarginine,NADPH:oxygen oxidoreductase, no gene assigned.
- L-Arginine_mt [mitochondria] => CO2_mt [cytosol] + Agmatine_mt [mitochondria]. L-Arginine carboxy-lyase, no gene assigned.
- H2O_mt [cytosol] + Agmatine_mt [mitochondria] => Urea_mt [mitochondria] + Putrescine_mt [mitochondria]. Agmatine amidinohydrolase, no gene assigned.
- L-Arginine => CO2 + Agmatine in the cytosol. L-Arginine carboxy-lyase, no gene assigned.
- H2O + N-Acetylornithine => Acetate + L-Ornithine in the cytosol. N2-Acetyl-L-ornithine amidohydrolase, no gene assigned.
- NADH + H+ + (S)-1-Pyrroline-5-carboxylate => L-Proline in the cytosol. L-Proline:NAD+ 5-oxidoreductase, no gene assigned.
- NADPH + H+ + (S)-1-Pyrroline-5-carboxylate => L-Proline in the cytosol. L-Proline:NADP+ 5-oxidoreductase, no gene assigned.
- ATP + Creatine <=> ADP + Phosphocreatine in the cytosol. ATP:creatine N-phosphotransferase, no gene assigned.
- ATP_mt + Creatine_mt <=> ADP_mt + Phosphocreatine_mt in the mitochondria. ATP:creatine N-phosphotransferase, no gene assigned.
- Oxygen + D-Proline => H2O2 + 1-Pyrroline-2-carboxylate in the cytosol. D-Proline:oxygen oxidoreductase (deaminating), no gene assigned.
- Oxygen + cis-4-Hydroxy-D-proline => H2O2 + 1-Pyrroline-4-hydroxy-2-carboxylate in the cytosol. cis-4-Hydroxy-D-proline:oxygen oxidoreductase (deaminating), no gene assigned.
- L-erythro-4-Hydroxyglutamate <=> H2O + NADH + L-4-Hydroxyglutamate semialdehyde in the cytosol. L-erythro-4-Hydroxyglutamate:NAD+ oxidoreductase, no gene assigned.
- 2-Oxoglutarate + L-erythro-4-Hydroxyglutamate => L-Glutamate + D-4-Hydroxy-2-oxoglutarate in the cytosol. L-erythro-4-Hydroxyglutamate:2-oxoglutarate aminotransferase, no gene assigned.
- D-4-Hydroxy-2-oxoglutarate => Pyruvate + Glyoxylate in the cytosol. D-4-Hydroxy-2-oxoglutarate glyoxylate-lyase, no gene assigned.
- ATP_mt + L-Glutamate_mt => ADP_mt + L-Glutamyl 5-phosphate_mt in the mitochondria. ATP:L-glutamate 5-phosphotransferase, no gene assigned.
- NADPH_mt [mitochondria] + H+_mt [cytosol] + L-Glutamyl 5-phosphate_mt [mitochondria] => NADP+_mt [mitochondria] + Orthophosphate_mt [mitochondria] + L-Glutamate 5-semialdehyde_mt [mitochondria]. L-Glutamate-5-semialdehyde:NADP+ 5-oxidoreductase (phosphorylationg), no gene assigned.
- H2O_mt [cytosol] + NADP+_mt [mitochondria] + 4-Aminobutanal_mt [mitochondria] => NADPH_mt [mitochondria] + H+_mt [cytosol] + 4-Aminobutanoate_mt [cytosol]. 4-Aminobutyraldehyde:NAD+ oxidoreductase, no gene assigned.
- NADPH_mt [mitochondria] + H+_mt [cytosol] + (S)-1-Pyrroline-5-carboxylate_mt [mitochondria] => NADP+_mt [mitochondria] + L-Proline_mt [cytosol]. L-Proline:NADP+ 5-oxidoreductase, no gene assigned.
- 2 H2O_mt [cytosol] + NADP+_mt [mitochondria] + L-1-Pyrroline-3-hydroxy-5-carboxylate_mt [mitochondria] => NADPH_mt [mitochondria] + H+_mt [cytosol] + L-erythro-4-Hydroxyglutamate_mt [mitochondria]. L-1-Pyrroline-3-hydroxy-5-carboxylate:NADP+ oxidoreductase, no gene assigned.
- NADPH_mt [mitochondria] + H+_mt [cytosol] + L-1-Pyrroline-3-hydroxy-5-carboxylate_mt [mitochondria] => NADP+_mt [mitochondria] + trans-4-Hydroxy-L-proline_mt [mitochondria]. trans-4-Hydroxy-L-proline:NADP+ 5-oxidoreductase, no gene assigned.
- NADH_mt [cytosol] + H+_mt [cytosol] + (S)-1-Pyrroline-5-carboxylate_mt [mitochondria] => NAD+_mt [mitochondria] + L-Proline_mt [cytosol]. L-Proline:NAD+ 5-oxidoreductase, no gene assigned.
- H2O_mt [cytosol] + NAD+_mt [mitochondria] + L-Glutamate 5-semialdehyde_mt [mitochondria] => NADH_mt [cytosol] + L-Glutamate_mt [mitochondria] + H+_mt [cytosol]. L-Glutamate 5-semialdehyde:NAD+ oxidoreductase, no gene assigned.
- NADH_mt [cytosol] + H+_mt [cytosol] + L-1-Pyrroline-3-hydroxy-5-carboxylate_mt [mitochondria] => NAD+_mt [mitochondria] + trans-4-Hydroxy-L-proline_mt [mitochondria]. trans-4-Hydroxy-L-proline:NAD+ 5-oxidoreductase, no gene assigned.
- 2 H2O_mt [cytosol] + NAD+_mt [mitochondria] + L-1-Pyrroline-3-hydroxy-5-carboxylate_mt [mitochondria] => NADH_mt [cytosol] + H+_mt [cytosol] + L-erythro-4-Hydroxyglutamate_mt [mitochondria]. L-1-Pyrroline-3-hydroxy-5-carboxylate:NAD+ oxidoreductase, no gene assigned.
- NAD+_mt [mitochondria] + L-erythro-4-Hydroxyglutamate_mt [mitochondria] <=> H2O_mt [cytosol] + NADH_mt [cytosol] + L-4-Hydroxyglutamate semialdehyde_mt [mitochondria]. L-erythro-4-Hydroxyglutamate:NAD+ oxidoreductase, no gene assigned.
- H2O_mt [cytosol] + L-Arginine_mt [mitochondria] => L-Ornithine_mt [cytosol] + Urea_mt [mitochondria]. L-Arginine amidinohydrolase, no gene assigned.
- 2-Oxoglutarate_mt [cytosol] + L-Ornithine_mt [cytosol] <=> L-Glutamate_mt [mitochondria] + L-Glutamate 5-semialdehyde_mt [mitochondria]. L-Ornithine:2-oxo-acid aminotransferase, no gene assigned.
- L-Ornithine_mt [cytosol] + Carbamoyl phosphate_mt [mitochondria] => Orthophosphate_mt [mitochondria] + L-Citrulline_mt [cytosol]. Carbamoyl-phosphate:L-ornithine carbamoyltransferase, no gene assigned.
- L-Arginine_mt [mitochondria] + 4-Aminobutanoate_mt [cytosol] <=> L-Ornithine_mt [cytosol] + 4-Guanidinobutanoate_mt [mitochondria]. L-Arginine:glycine amidinotransferase, no gene assigned.
- H2O_mt [cytosol] + Oxygen_mt [cytosol] + N-Acetylputrescine_mt [mitochondria] => NH3_mt [cytosol] + H2O2_mt [mitochondria] + N4-Acetylaminobutanal_mt [mitochondria]. N-Acetylputrescine:oxygen, no gene assigned.
- H2O_mt [cytosol] + NAD+_mt [mitochondria] + N4-Acetylaminobutanal_mt [mitochondria] => NADH_mt [cytosol] + H+_mt [cytosol] + 4-Acetamidobutanoate_mt [mitochondria]. N4-Acetylaminobutanal:NAD+ oxidoreductase, no gene assigned.
- 2-Oxoglutarate_mt [cytosol] + L-erythro-4-Hydroxyglutamate_mt [mitochondria] => L-Glutamate_mt [mitochondria] + D-4-Hydroxy-2-oxoglutarate_mt [mitochondria]. L-erythro-4-Hydroxyglutamate:2-oxoglutarate aminotransferase, no gene assigned.
- Acceptor_mt [mitochondria] + L-Proline_mt [cytosol] => Reduced acceptor_mt [mitochondria] + (S)-1-Pyrroline-5-carboxylate_mt [mitochondria]. L-proline:(acceptor) oxidoreductase, no gene assigned.